filtered-Reactions.tbl (DriesClose/Validation-PaRMMoSaHN): starch degradation I
Organism: an organism or community that the file does not name
9 reactions and 2 genes.

reaction | equation | compartment | EC | gene rule | PMID
rxn00575_c0: sucrose glucohydrolase | H2O + Sucrose => D-Glucose + D-Fructose | cytosol | 3.2.1.26, 3.2.1.48 | EABAIN_03515 or EABAIN_03845 | -
rxn05746_c0: Maltodextrin glucosidase (maltotriose) | H2O + Amylotriose => Maltose + D-Glucose | cytosol | 3.2.1.20 | EABAIN_03845 | -
rxn00022_c0: maltose glucohydrolase | H2O + Maltose => 2 D-Glucose | cytosol | 3.2.1.20 | EABAIN_03845 | -
rxn09989_c0: Maltodextrin glucosidase (dextrin) | 5 H2O + Dextrin => 6 D-Glucose | cytosol | 3.2.1.20 | EABAIN_03845 | -
rxn15010_c0: maltose glucohydrolase | H2O + alpha-Maltose => 2 ALPHA-D-GLUCOSE | cytosol | 3.2.1.20 | EABAIN_03845 | -
rxn15011_c0: maltose glucohydrolase | H2O + beta-Maltose => 2 ALPHA-D-GLUCOSE | cytosol | 3.2.1.20 | EABAIN_03845 | -
rxn15067_c0: sucrose glucohydrolase | H2O + Sucrose => beta-D-Glucose + D-Fructose | cytosol | 3.2.1.20 | EABAIN_03845 | -
rxn15068_c0: sucrose glucohydrolase | H2O + Sucrose => D-Fructose + ALPHA-D-GLUCOSE | cytosol | 3.2.1.20 | EABAIN_03845 | -
rxn90024_c0: maltodextrin glucosidase | 3 H2O + Maltodextrin => 4 D-Glucose | cytosol | 3.2.1.20 | EABAIN_03845 | -

Genes: EABAIN_03845, EABAIN_03515